One subsystem of 90245.4 (emmamglass/PATHGENN), a genome-scale metabolic model of Oligella urethralis: 9 reactions and 10 genes.
The model file names no subsystems; reactions are grouped by the subsystem or pathway that their identifiers have in BiGG, VMH, KEGG or MetaCyc, so a group may be only a fragment of its pathway.
Gene identifiers with a prefix, such as our:CEQ07_09780, appear to be sequence matches in KEGG and can belong to other species.

1. Hydroxymethylpyrimidine Kinase (Phosphorylating), EC 2.7.1.49
   Toxopyrimidine + ATP ⇌ ADP + H+ + 4-Amino-5-phosphomethyl-2-methylpyrimidine  (cytosol)
   Genes: our:CEQ07_09780

2. Hydroxymethylpyrimidine Phosphokinase, EC 2.7.4.7
   4-Amino-5-phosphomethyl-2-methylpyrimidine + ATP ⇌ ADP + 4-Amino-2-methyl-5-diphosphomethylpyrimidine  (cytosol)
   Genes: our:CEQ07_09780

3. Tmp-Ppase, EC 2.5.1.3
   4-Methyl-5--2-phosphoethyl-thiazole + 4-Amino-2-methyl-5-diphosphomethylpyrimidine + H+ ⇌ PPi + Thiamine phosphate  (cytosol)
   Genes: our:CEQ07_00965 or bma:BMAA0287

4. Rxnqt-4191.D, EC 3.1.3.-, 3.1.3.100, 3.1.3.2
   H2O + Thiamine phosphate → Phosphate + Thiamin + H+  (cytosol)
   Genes: psuu:Psuf_007680 or llm:llmg_1854 or our:CEQ07_07700

5. Thiamin Diphosphate Phosphohydrolase, EC 3.6.1.15
   TPP + H2O ⇌ Phosphate + H+ + Thiamine phosphate  (cytosol)
   Genes: psuu:Psuf_007680 or our:CEQ07_07700

6. ATP:thiamin-phosphate phosphotransferase, EC 2.7.4.16
   ATP + Thiamine phosphate → ADP + TPP  (cytosol)
   Genes: our:CEQ07_09595

7. Thiamin Hydrolase, EC 3.5.99.2
   4-Methyl-5--2-hydroxyethyl-thiazole + Toxopyrimidine → H2O + Thiamin  (cytosol)
   Genes: our:CEQ07_02075

8. glycine oxidase, EC 1.4.3.19
   Glycine → Iminoglycine + 2 H+  (cytosol)
   Genes: our:CEQ07_09545

9. 1-Deoxy-D-Xylulose-5-Phosphate Synthase, EC 2.2.1.7
   Pyruvate + H+ + Glyceraldehyde3-phosphate → CO2 + 1-deoxy-D-xylulose5-phosphate  (cytosol)
   Genes: our:CEQ07_06975

Subsystem: Thiamine metabolism